inosine-5'-phosphate biosynthesis III in Lactiplantibacillus plantarum WCFS1
Subsystem of LPL_RA11 (Devlin-Moyer/macaw), a genome-scale metabolic model of Lactiplantibacillus plantarum WCFS1. It holds 4 reactions and 4 genes.

1. IMP cyclohydrolase;inosine monophosphate cyclohydrolase, EC 3.5.4.10
   IMP + H2O <=> 5-formamido-1-(5-phospho-D-ribosyl)-imidazole-4-carboxamide  (system)
   Genes: lp_2720

2. N5-carboxyaminoimidazole ribonucleotide mutase, EC 5.4.99.18
   N5-carboxyaminoimidazole ribonucleotide => 5-amino-1-(5-phospho-D-ribosyl)imidazole-4-carboxylate  (system)
   Genes: lp_2729
   Evidence: PMID 8117684

3. phosphoribosylaminoimidazole-succinocarboxamide synthase;phosphoribosylamidoimidazole-succinocarboxamide synthetase, EC 6.3.2.6
   ATP + L-aspartate + 5-amino-1-(5-phospho-D-ribosyl)imidazole-4-carboxylate => ADP + 5'-phosphoribosyl-4-(N-succinocarboxamide)-5-aminoimidazole + H+ + phosphate  (system)
   Genes: lp_2727

4. 5'-phosphoribosyl-4-(N-succinocarboxamide)-5-aminoimidazole lyase;adenylosuccinate lyase;SAICAR lyase, EC 4.3.2.2
   5'-phosphoribosyl-4-(N-succinocarboxamide)-5-aminoimidazole <=> 5-amino-1-(5-phospho-D-ribosyl)imidazole-4-carboxamide + fumarate  (system)
   Genes: lp_3269